Unassigned in Escherichia coli str. K-12 substr. MG1655
Subsystem of Model Exported from COBRA Toolbox (MauxFear/MAFBA), a genome-scale metabolic model of Escherichia coli str. K-12 substr. MG1655. It holds 35 reactions and 36 genes.

1. HCO3 equilibration reaction (HCO3E_f), EC 4.2.1.1
   H2O [cytosol] + CO2 [cytosol] → H+ [cytosol] + Bicarbonate [cytosol] + 2.02901e-06 P [unknownCompartment4]
   Genes: can [b0126] or cynT [b0339]

2. HCO3 equilibration reaction (HCO3E_b), EC 4.2.1.1
   H+ + Bicarbonate → H2O + CO2  (cytosol)
   Genes: can [b0126] or cynT [b0339]

3. Uricase (URIC), EC 1.7.3.3
   O2 + 2 H2O + Urate → Hydrogen peroxide + CO2 + Allantoin  (cytosol)

4. Catalase (CAT), EC 1.11.1.21, 1.11.1.6
   2 Hydrogen peroxide [cytosol] → O2 [cytosol] + 2 H2O [cytosol] + 1.613e-05 P [unknownCompartment4]
   Genes: katE [b1732] or katG [b3942]

5. Superoxide dismutase (SPODM), EC 1.15.1.1
   2 H+ + 2 Superoxide anion → O2 + Hydrogen peroxide  (cytosol)
   Genes: sodA [b3908] or sodB [b1656]

6. Cyanide sulfurtransferase (CYANST), EC 2.8.1.1
   Hydrogen cyanide [cytosol] + Thiosulfate [cytosol] → H+ [cytosol] + Thiocyanate [cytosol] + Sulfite [cytosol] + 2.28971e-05 P [unknownCompartment4]
   Genes: glpE [b3425] or ygaP [b2668] or sseA [b2521]

7. Superoxide dismutase (SPODMpp), EC 1.15.1.1
   2 H+ + 2 Superoxide anion → O2 + Hydrogen peroxide  (periplasm)
   Genes: sodC [b1646]

8. Phosphonate hydrogenase (periplasm) (PPTHpp), EC 3.1.3.1
   Phosphonate [periplasm] + H2O [periplasm] → Phosphate [periplasm] + Hydrogen [periplasm] + 0.000653019 P [unknownCompartment4]
   Genes: phoA [b0383]

9. Choline dehydrogenase (CHOLD), EC 1.1.99.1
   NAD+ [cytosol] + Choline [cytosol] → H+ [cytosol] + Betaine aldehyde [cytosol] + NADH [cytosol] + 0.337145 P [unknownCompartment4]
   Genes: betA [b0311]

10. Betaine-aldehyde dehydrogenase (BETALDHx), EC 1.2.1.8
   NAD+ [cytosol] + H2O [cytosol] + Betaine aldehyde [cytosol] → 2 H+ [cytosol] + Glycine betaine [cytosol] + NADH [cytosol] + 0.000466249 P [unknownCompartment4]
   Genes: betB [b0312]

11. Betaine-aldehyde dehydrogenase (BETALDHy), EC 1.2.1.8
   NADP+ [cytosol] + H2O [cytosol] + Betaine aldehyde [cytosol] → 2 H+ [cytosol] + Glycine betaine [cytosol] + NADPH [cytosol] + 0.000381939 P [unknownCompartment4]
   Genes: betB [b0312]

12. Glutaredoxin reductase (GRXR), EC 1.8.4.2
   2 Reduced glutathione [cytosol] + Glutaredoxin (oxidized) [cytosol] → Glutaredoxin (reduced) [cytosol] + Oxidized glutathione [cytosol] + 0.00018103 P [unknownCompartment4]
   Genes: grxB [b1064] or grxC [b3610] or grxD [b1654] or grxA [b0849]

13. Selenophosphate synthase (SELNPS), EC 2.7.9.3
   ATP [cytosol] + H2O [cytosol] + Selenide [cytosol] → Phosphate [cytosol] + AMP [cytosol] + Selenophosphate [cytosol] + 0.0639649 P [unknownCompartment4]
   Genes: selD [b1764]

14. Apolipoprotein N-acyltransferase (phosphatidylethanolamine, periplasm) (ALPATE160pp), EC 2.3.1.-
   Applipoprotein [periplasm] + Phosphatidylethanolamine (dihexadecanoyl, n-C16:0) [periplasm] → Lipoprotein [periplasm] + 2-Acyl-sn-glycero-3-phosphoethanolamine (n-C16:0) [periplasm] + 0.000608899 P [unknownCompartment4] + 0.000608899 M [unknownCompartment4]
   Genes: lpp [b1677] and lnt [b0657]

15. Apolipoprotein N-acyltransferase (phosphatidylglycerol, periplasm) (ALPATG160pp), EC 2.3.1.-
   Applipoprotein [periplasm] + Phosphatidylglycerol (dihexadecanoyl, n-C16:0) [periplasm] → Lipoprotein [periplasm] + 2-Acyl-sn-glycero-3-phosphoglycerol (n-C16:0) [periplasm] + 0.000608899 P [unknownCompartment4] + 0.000608899 M [unknownCompartment4]
   Genes: lpp [b1677] and lnt [b0657]

16. DsbC:glutathione thiotransferase (DSBCGT), EC 5.3.4.1
   Protein disulfide isomerase II (oxidized) [periplasm] + 2 Reduced glutathione [periplasm] → Protein disulfide isomerase II (reduced) [periplasm] + Oxidized glutathione [periplasm] + 19.8018 P [unknownCompartment4]
   Genes: dsbC [b2893]

17. DsbG:glutathione thiotransferase (DSBGGT)
   Periplasmic disulfide isomerase/thiol-disulphide oxidase (oxidized) [periplasm] + 2 Reduced glutathione [periplasm] → Oxidized glutathione [periplasm] + Periplasmic disulfide isomerase/thiol-disulphide oxidase (reduced) [periplasm] + 0.000544755 P [unknownCompartment4]
   Genes: dsbG [b0604]

18. Hydrogen peroxide reductase (thioredoxin) (THIORDXi), EC 1.11.1.15, 1.11.1.9
   Hydrogen peroxide [cytosol] + Reduced thioredoxin [cytosol] → Oxidized thioredoxin [cytosol] + 2 H2O [cytosol] + 6.10296e-05 P [unknownCompartment4]
   Genes: (trxA [b3781] and bcp [b2480]) or btuE [b1710] or (trxC [b2582] and bcp [b2480])

19. DsbA protein reoxidation reaction (aerobic) (DSBAO1)
   Periplasmic protein disulfide isomerase I (reduced) [periplasm] + Ubiquinone-8 [cytosol] → Ubiquinol-8 [cytosol] + Periplasmic protein disulfide isomerase I (oxidized) [periplasm] + 0.000856847 P [unknownCompartment4] + 0.000856847 M [unknownCompartment4]
   Genes: dsbB [b1185] and dsbA [b3860]

20. DsbA protein reoxidation reaction (anaerobic) (DSBAO2)
   Periplasmic protein disulfide isomerase I (reduced) [periplasm] + Menaquinone 8 [cytosol] → Periplasmic protein disulfide isomerase I (oxidized) [periplasm] + Menaquinol 8 [cytosol] + 0.000856847 P [unknownCompartment4] + 0.000856847 M [unknownCompartment4]
   Genes: dsbB [b1185] and dsbA [b3860]

21. DsbD reductase (DSBDR), EC 1.8.1.8
   Fused thiol:disulfide interchange protein (oxidized) [cytosol] + Reduced thioredoxin [cytosol] → Fused thiol:disulfide interchange protein (reduced) [cytosol] + Oxidized thioredoxin [cytosol] + 0.0228528 P [unknownCompartment4] + 0.0228528 M [unknownCompartment4]
   Genes: (trxC [b2582] and dsbD [b4136]) or (trxA [b3781] and dsbD [b4136])

22. NADH peroxidase (NADHPO), EC 1.11.1.15
   H+ [cytosol] + Hydrogen peroxide [cytosol] + NADH [cytosol] → NAD+ [cytosol] + 2 H2O [cytosol] + 0.0304872 P [unknownCompartment4]
   Genes: ahpF [b0606] and ahpC [b0605]

23. Glutathione peridoxase (GTHPi), EC 1.11.1.9
   2 Reduced glutathione [cytosol] + Hydrogen peroxide [cytosol] → 2 H2O [cytosol] + Oxidized glutathione [cytosol] + 3.6929e-05 P [unknownCompartment4]
   Genes: btuE [b1710]

24. Flavodoxin reductase (NADPH) (FLDR2), EC 1.18.1.2, 1.19.1.1
   2 Flavodoxin semi oxidized [cytosol] + NADPH [cytosol] → H+ [cytosol] + 2 Flavodoxin reduced [cytosol] + NADP+ [cytosol] + 0.000943356 P [unknownCompartment4]
   Genes: (fpr [b3924] and fldB [b2895]) or (fpr [b3924] and fldA [b0684])

25. Tellurite methyltransferase (TEO2M), EC 2.1.1.265
   S-Adenosyl-L-methionine [cytosol] + Tellurite [cytosol] → S-Adenosyl-L-homocysteine [cytosol] + Methanetelluronate [cytosol] + 0.187177 P [unknownCompartment4]
   Genes: tehB [b1430]

26. recP_Z
   pre → prot_Z + P  (unknownCompartment4) Closed in the default model.

27. Trans-aconitate methyltransferase (ACONMT), EC 2.1.1.144
   S-Adenosyl-L-methionine [cytosol] + Trans-Aconitate [cytosol] → S-Adenosyl-L-homocysteine [cytosol] + E-3-carboxy-2-pentenedioate 6-methyl ester [cytosol] + 0.240968 P [unknownCompartment4]
   Genes: tam [b1519]

28. Aconitate isomerase (spontaneous) (ACONIs_f), EC 5.3.3.7
   Trans-Aconitate → Cis-Aconitate  (cytosol)
   Genes: none (spontaneous)

29. Aconitate isomerase (spontaneous) (ACONIs_b), EC 5.3.3.7
   Cis-Aconitate → Trans-Aconitate  (cytosol)
   Genes: none (spontaneous)

Boundary reactions, unknownCompartment4, enters the system: pre; pre.

Boundary reactions, unknownCompartment4, leaves the system: prot_Z; prot_Y; P; M.